AGORA2 Salmonella enterica subsp enterica serovar Heidelberg str 41563: Fatty acid biosynthesis
Organism: Salmonella enterica subsp enterica serovar Heidelberg str 41563
3 reactions and 2 genes.

reaction | equation | compartment | EC | gene rule | PMID
HOPC4OR: 3-Hydroxy-OPC4-CoA :NAD+ Oxidoreductase | 3-Hydroxy-OPC4-CoA + NAD+ <-> 3-Oxo-OPC4-CoA + H+ + NADH | cytosol | - | SEEH1563_RS31710 or SEEH1563_RS31360 | -
HOPC6OR: 3-Hydroxy-OPC6-CoA:NAD+ Oxidoreductase | 3-Hydroxy-OPC6-CoA + NAD+ <-> 3-Oxo-OPC6-CoA + H+ + NADH | cytosol | - | SEEH1563_RS31710 or SEEH1563_RS31360 | -
HOPC8OR: 3-Hydroxy-OPC8-CoA:NAD+ Oxidoreductase | 3-Hydroxy-OPC8-CoA + NAD+ <-> 3-Oxo-OPC8-CoA + H+ + NADH | cytosol | - | SEEH1563_RS31360 or SEEH1563_RS31710 | -